Membrane Lipid Metabolism in an organism or community that the file does not name
Subsystem of B_animalis_subsp_lactis_BI_07 (behzadk/ParaGEM), a genome-scale metabolic model of an organism or community that the file does not name. It holds 4 reactions and 1 gene.
The model file names no subsystems; reactions are grouped by the subsystem or pathway that their identifiers have in BiGG, VMH, KEGG or MetaCyc, so a group may be only a fragment of its pathway.

1. Acetyl-CoA carboxylase, EC 6.4.1.2
   Acetyl-CoA + ATP + Bicarbonate → ADP + H+ + Malonyl-CoA + Phosphate  (cytosol)

2. Malonyl-CoA-ACP transacylase, EC 2.3.1.86
   Acyl carrier protein + Malonyl-CoA ⇌ CoA + Malonyl-[acyl-carrier protein]  (cytosol)

3. CDP-Diacylglycerol pyrophostatase (Ecoli)
   H2O + 0.02 CDPdiacylglycerol (E coli) → CMP + 2 H+ + 0.02 Phosphatidate (E.coli)  (cytosol)

4. CDP-Diacylglycerol synthetase (Ecoli)
   CTP + H+ + 0.02 Phosphatidate (E.coli) ⇌ Diphosphate + 0.02 CDPdiacylglycerol (E coli)  (cytosol)
   Genes: AFJ18092_1